One subsystem of Lreu_LR8 (Lactobacillus_reuteri_MM41A_GEM), a genome-scale metabolic model of Limosilactobacillus reuteri: 15 reactions and 23 genes.
The model file names no subsystems; reactions are grouped by the subsystem or pathway that their identifiers have in BiGG, VMH, KEGG or MetaCyc, so a group may be only a fragment of its pathway.

1. 4-aminobutyrate transaminase, EC 2.6.1.19
   4-Aminobutanoate + 2-Oxoglutarate -> L-Glutamate + Succinic semialdehyde  (cytosol)
   Genes: b2662_missing or DKZ34_02295

2. Acetylornithine transaminase, EC 2.6.1.11
   N2-Acetyl-L-ornithine + 2-Oxoglutarate <-> N-Acetyl-L-glutamate 5-semialdehyde + L-Glutamate  (cytosol)
   Genes: (b2662_missing or b1748_missing or b3359_missing or DKZ34_02295) or (DKZ34_02340 or DKZ34_03385)

3. Glutamate 5-kinase, EC 2.7.2.11
   ATP + L-Glutamate -> ADP + L-Glutamate 5-phosphate  (cytosol)
   Genes: DKZ34_03230

4. Glutamate-5-semialdehyde dehydrogenase, EC 1.2.1.41
   L-Glutamate 5-phosphate + H+ + NADPH -> L-Glutamate 5-semialdehyde + NADP+ + Phosphate  (cytosol)
   Genes: DKZ34_03225

5. L-glutamate 5-semialdehyde dehydratase (spontaneous)
   L-Glutamate 5-semialdehyde <-> 1-Pyrroline-5-carboxylate + H2O + H+  (cytosol)

6. Pyrroline-5-carboxylate reductase, EC 1.5.1.2
   1-Pyrroline-5-carboxylate + 2 H+ + NADPH -> NADP+ + L-Proline  (cytosol)
   Genes: DKZ34_03220

7. Ornithine transaminase, EC 2.6.1.13
   2-Oxoglutarate + L Ornithine <-> L-Glutamate 5-semialdehyde + L-Glutamate  (cytosol)
   Genes: DKZ34_02295

8. Succinate-semialdehyde dehydrogenase (NAD), EC 1.2.1.16, 1.2.1.24
   H2O + NAD+ + Succinic semialdehyde -> 2 H+ + NADH + Succinate  (cytosol)
   Genes: DKZ34_03850

9. Succinate-semialdehyde dehydrogenase (NADP), EC 1.2.1.16, 1.2.1.79
   H2O + NADP+ + Succinic semialdehyde -> 2 H+ + NADPH + Succinate  (cytosol)
   Genes: DKZ34_03850 or b2661_missing

10. Carbamoyl-phosphate synthase (glutamine-hydrolysing), EC 6.3.5.5
   2 ATP + L-Glutamine + H2O + Bicarbonate -> 2 ADP + Carbamoyl phosphate + L-Glutamate + 2 H+ + Phosphate  (cytosol)
   Genes: ((DKZ34_11125 and DKZ34_11130) or (lp_0526_missing and lp_0527_missing)) or ((DKZ34_11125 and DKZ34_11130) or (DKZ34_06395 and DKZ34_06400))

11. Ornithine carbamoyltransferase, EC 2.1.3.3
   Carbamoyl phosphate + L Ornithine <-> L-Citrulline + H+ + Phosphate  (cytosol)
   Genes: b4254_missing or DKZ34_08025

12. Argininosuccinate synthase, EC 6.3.4.5
   L-Aspartate + ATP + L-Citrulline -> AMP + N(omega)-(L-Arginino)succinate + H+ + Diphosphate  (cytosol)
   Genes: DKZ34_01255

13. Argininosuccinate lyase, EC 4.3.2.1
   N(omega)-(L-Arginino)succinate <-> L-Arginine + Fumarate  (cytosol)
   Genes: DKZ34_01250

14. arginine deiminase, EC 3.5.3.6
   L-Arginine + H2O -> L-Citrulline + Ammonium  (cytosol)
   Genes: DKZ34_07660

15. Methylthioadenosine nucleosidase, EC 3.2.2.16, 3.2.2.9
   5-Methylthioadenosine + H2O -> 5-Methylthio-D-ribose + Adenine  (cytosol)
   Genes: DKZ34_01910

Subsystem: Arginine and proline metabolism